One subsystem of Alcanivorax-pacificus (paromita98/RECONSTRUCTION-OF-GENOME-SCALE-METABOLIC-MODEL), a genome-scale metabolic model of Isoalcanivorax pacificus: 59 reactions and 14 genes.

- H+ + NADH + (2E)-Dodecenoyl-[acp] => NAD + Dodecanoyl-ACP in the cytosol. Dodecanoyl-[acyl-carrier protein]:malonyl-CoA C-acyltransferase(decarboxylating, oxoacyl- and enoyl-reducing) (EC 2.3.1.86), encoded by NZ_CP004387_1_1498145_1499656 or NZ_CP004387_1_2188191_2188967 or NZ_CP004387_1_2578796_2577306 or NZ_CP004387_1_4140380_4138749. KEGG R04724; MetaNetX MNXR109080.
- H+ + Dodecanoyl-ACP + Malonyl-acyl-carrierprotein- => CO2 + 3-oxotetradecanoyl-acp + ACP in the cytosol. dodecanoyl-[acyl-carrier-protein]:malonyl-[acyl-carrier-protein] C-acyltransferase (decarboxylating) (EC 2.3.1.86), encoded by NZ_CP004387_1_1498145_1499656 or NZ_CP004387_1_1880070_1881305 or NZ_CP004387_1_2578796_2577306 or NZ_CP004387_1_2795694_2796902 or NZ_CP004387_1_4140380_4138749. KEGG R04726; MetaNetX MNXR109082.
- NADP + HMA <=> H+ + NADPH + 3-oxotetradecanoyl-acp in the cytosol. (3R)-3-Hydroxytetradecanoyl-[acyl-carrier-protein]:NADP+ oxidoreductase (EC 2.3.1.86), encoded by NZ_CP004387_1_1498145_1499656 or NZ_CP004387_1_1878722_1879459 or NZ_CP004387_1_2578796_2577306 or NZ_CP004387_1_4140380_4138749. KEGG R04566; MetaNetX MNXR94944.
- Acetyl-CoA + ACP <=> CoA + Acetyl-ACP in the cytosol. acetyl-CoA:[acyl-carrier-protein] S-acetyltransferase (EC 2.3.1.38), encoded by (NZ_CP004387_1_1159617_1162766 or NZ_CP004387_1_1174996_1180008 or NZ_CP004387_1_1179253_1184508) and (NZ_CP004387_1_1170067_1177032 or NZ_CP004387_1_1184903_1192474). KEGG R01624; MetaNetX MNXR95376.
- H+ + Malonyl-acyl-carrierprotein- + Acetyl-ACP => CO2 + Acetoacetyl-ACP + ACP in the cytosol. Acyl-[acyl-carrier-protein]:malonyl-[acyl-carrier-protein] C-acyltransferase (decarboxylating) (EC 2.3.1.86), encoded by NZ_CP004387_1_1498145_1499656 or NZ_CP004387_1_1880070_1881305 or NZ_CP004387_1_2578796_2577306 or NZ_CP004387_1_2795694_2796902 or NZ_CP004387_1_4140380_4138749. KEGG R04355; MetaNetX MNXR100912.
- NADP + (R)-3-Hydroxybutanoyl-[acyl-carrier protein] <=> H+ + NADPH + Acetoacetyl-ACP in the cytosol. (3R)-3-Hydroxybutanoyl-[acyl-carrier protein]:NADP+ oxidoreductase (EC 2.3.1.86), encoded by NZ_CP004387_1_1498145_1499656 or NZ_CP004387_1_1878722_1879459 or NZ_CP004387_1_2578796_2577306 or NZ_CP004387_1_4140380_4138749. KEGG R04533; MetaNetX MNXR94951.
- (R)-3-Hydroxybutanoyl-[acyl-carrier protein] => H2O + But-2-enoyl-[acyl-carrier protein] in the cytosol. (3R)-3-Hydroxybutanoyl-[acyl-carrier-protein] hydro-lyase (EC 4.2.1.59, 4.2.1.58, 4.2.1.60, 4.2.1.61), encoded by NZ_CP004387_1_2736362_2735931 or NZ_CP004387_1_2795094_2795603. KEGG R04428; MetaNetX MNXR94886.
- H+ + NADH + But-2-enoyl-[acyl-carrier protein] => NAD + Butyryl-ACP in the cytosol. Butyryl-[acyl-carrier protein]:malonyl-CoA C-acyltransferase(decarboxylating, oxoacyl- and enoyl-reducing) (EC 2.3.1.86), encoded by NZ_CP004387_1_1498145_1499656 or NZ_CP004387_1_2188191_2188967 or NZ_CP004387_1_2578796_2577306 or NZ_CP004387_1_4140380_4138749. KEGG R04429; MetaNetX MNXR108883.
- H+ + Butyryl-ACP + Malonyl-acyl-carrierprotein- => CO2 + 3-Oxohexanoyl-[acp] + ACP in the cytosol. butyryl-[acyl-carrier protein]:malonyl-[acyl-carrier-protein] C-acyltransferase (decarboxylating) (EC 2.3.1.86), encoded by NZ_CP004387_1_1498145_1499656 or NZ_CP004387_1_1880070_1881305 or NZ_CP004387_1_2578796_2577306 or NZ_CP004387_1_2795694_2796902 or NZ_CP004387_1_4140380_4138749. KEGG R04952; MetaNetX MNXR109245.
- NADP + D-3-Hydroxyhexanoyl-[acp] <=> H+ + NADPH + 3-Oxohexanoyl-[acp] in the cytosol. (3R)-3-Hydroxyhexanoyl-[acyl-carrier-protein]:NADP+ oxidoreductase (EC 2.3.1.86), encoded by NZ_CP004387_1_1498145_1499656 or NZ_CP004387_1_1878722_1879459 or NZ_CP004387_1_2578796_2577306 or NZ_CP004387_1_4140380_4138749. KEGG R04953; MetaNetX MNXR94952.
- (R)-3-Hydroxyacyl-[acyl-carrier protein] <=> H2O + But-2-enoyl-[acyl-carrier protein] in the cytosol. 3-hydroxyacyl-[acyl-carrier-protein] dehydratase (n-C4:0) (EC 4.2.1.59, 4.2.1.58, 4.2.1.60, 4.2.1.61), encoded by NZ_CP004387_1_2736362_2735931 or NZ_CP004387_1_2795094_2795603.
- D-3-Hydroxyhexanoyl-[acp] <=> H2O + (2E)-Hexenoyl-[acp] in the cytosol. (3R)-3-Hydroxybutanoyl-[acyl-carrier-protein] hydro-lyase (EC 2.3.1.86), encoded by NZ_CP004387_1_1498145_1499656 or NZ_CP004387_1_2578796_2577306 or NZ_CP004387_1_2736362_2735931 or NZ_CP004387_1_2795094_2795603 or NZ_CP004387_1_4140380_4138749. KEGG R04954; MetaNetX MNXR94887.
- H+ + NADH + (2E)-Hexenoyl-[acp] => NAD + Hexanoyl-ACP in the cytosol. Hexanoyl-[acyl-carrier protein]:malonyl-CoA C-acyltransferase(decarboxylating, oxoacyl- and enoyl-reducing) (EC 2.3.1.86), encoded by NZ_CP004387_1_1498145_1499656 or NZ_CP004387_1_2188191_2188967 or NZ_CP004387_1_2578796_2577306 or NZ_CP004387_1_4140380_4138749. KEGG R04955; MetaNetX MNXR109246.
- H+ + Hexanoyl-ACP + Malonyl-acyl-carrierprotein- => CO2 + 3-oxooctanoyl-acp + ACP in the cytosol. hexanoyl-[acyl-carrier protein]:malonyl-[acyl-carrier-protein] C-acyltransferase (decarboxylating) (EC 2.3.1.86), encoded by NZ_CP004387_1_1498145_1499656 or NZ_CP004387_1_1880070_1881305 or NZ_CP004387_1_2578796_2577306 or NZ_CP004387_1_2795694_2796902 or NZ_CP004387_1_4140380_4138749. KEGG R04957; MetaNetX MNXR109248.
- NADP + (R)-3-Hydroxyoctanoyl-[acyl-carrier protein] <=> H+ + NADPH + 3-oxooctanoyl-acp in the cytosol. (3R)-3-Hydroxyoctanoyl-[acyl-carrier-protein]:NADP+ oxidoreductase (EC 2.3.1.86), encoded by NZ_CP004387_1_1498145_1499656 or NZ_CP004387_1_1878722_1879459 or NZ_CP004387_1_2578796_2577306 or NZ_CP004387_1_4140380_4138749. KEGG R04536; MetaNetX MNXR94953.
- R-3-hydroxypalmitoyl-acyl-carrierprotein- <=> H2O + (2E)-Hexadecenoyl-[acp] in the cytosol. (3R)-3-Hydroxypalmitoyl-[acyl-carrier-protein] hydro-lyase (EC 2.3.1.86), encoded by NZ_CP004387_1_1498145_1499656 or NZ_CP004387_1_2578796_2577306 or NZ_CP004387_1_2736362_2735931 or NZ_CP004387_1_2795094_2795603 or NZ_CP004387_1_4140380_4138749. KEGG R04544; MetaNetX MNXR94881.
- H+ + NADH + (2E)-Hexadecenoyl-[acp] => NAD + hexadecanoyl-acp in the cytosol. Hexadecanoyl-[acyl-carrier protein]:malonyl-CoA C-acyltransferase(decarboxylating, oxoacyl- and enoyl-reducing) (EC 2.3.1.86), encoded by NZ_CP004387_1_1498145_1499656 or NZ_CP004387_1_2188191_2188967 or NZ_CP004387_1_2578796_2577306 or NZ_CP004387_1_4140380_4138749. KEGG R04969; MetaNetX MNXR109258.
- H+ + NADH + (2E)-Hexadecenoyl-[acp] => NAD + Palmitoyl-ACP in the cytosol. trans hexadecenoyl-[acp] reductase (EC 1.3.1.9), encoded by NZ_CP004387_1_2188191_2188967.
- H+ + Malonyl-acyl-carrierprotein- + Palmitoyl-ACP => CO2 + ACP + 3-Oxooctadecanoyl-[acyl-carrier protein] in the cytosol. 3-oxoacyl-[acyl-carrier-protein] synthase (n-C18:0) (EC 2.3.1.179, 2.3.1.41), encoded by NZ_CP004387_1_1880070_1881305 or NZ_CP004387_1_2795694_2796902.
- H+ + NADPH + 3-Oxooctadecanoyl-[acyl-carrier protein] <=> NADP + R-3-Hydroxyoctadecanoyl-acyl-carrierprotein- in the cytosol. 3-oxoacyl-[acyl-carrier-protein] reductase (n-C18:0) (EC 1.1.1.100), encoded by NZ_CP004387_1_1878722_1879459.
- R-3-Hydroxyoctadecanoyl-acyl-carrierprotein- => H2O + trans-octadec-2-enoyl-[acyl-carrier protein] in the cytosol. 3-hydroxyacyl-[acyl-carrier-protein] dehydratase (n-C18:0) (EC 4.2.1.59, 4.2.1.58, 4.2.1.60, 4.2.1.61), encoded by NZ_CP004387_1_2736362_2735931 or NZ_CP004387_1_2795094_2795603. KEGG R07764; MetaNetX MNXR94883.
- (R)-3-Hydroxyoctanoyl-[acyl-carrier protein] => H2O + (2E)-Octenoyl-[acp] in the cytosol. (3R)-3-Hydroxybutanoyl-[acyl-carrier-protein] hydro-lyase (EC 2.3.1.86), encoded by NZ_CP004387_1_1498145_1499656 or NZ_CP004387_1_2578796_2577306 or NZ_CP004387_1_2736362_2735931 or NZ_CP004387_1_2795094_2795603 or NZ_CP004387_1_4140380_4138749. KEGG R04537; MetaNetX MNXR94888.
- H+ + NADH + (2E)-Octenoyl-[acp] => NAD + Octanoyl-ACP in the cytosol. Octanoyl-[acyl-carrier protein]:malonyl-CoA C-acyltransferase(decarboxylating, oxoacyl- and enoyl-reducing) (EC 2.3.1.86), encoded by NZ_CP004387_1_1498145_1499656 or NZ_CP004387_1_2188191_2188967 or NZ_CP004387_1_2578796_2577306 or NZ_CP004387_1_4140380_4138749. KEGG R04958; MetaNetX MNXR109249.
- H+ + Octanoyl-ACP + Malonyl-acyl-carrierprotein- => CO2 + 3-oxodecanoyl-acp + ACP in the cytosol. Octanoyl-[acyl-carrier protein]:malonyl-[acyl-carrier-protein] C-acyltransferase (decarboxylating) (EC 2.3.1.86), encoded by NZ_CP004387_1_1498145_1499656 or NZ_CP004387_1_1880070_1881305 or NZ_CP004387_1_2578796_2577306 or NZ_CP004387_1_2795694_2796902 or NZ_CP004387_1_4140380_4138749. KEGG R04960; MetaNetX MNXR109251.
- H+ + NADPH + 3-oxodecanoyl-acp => NADP + (R)-3-Hydroxydecanoyl-[acyl-carrier protein] in the cytosol. (3R)-3-Hydroxydecanoyl-[acyl-carrier-protein]:NADP+ oxidoreductase (EC 2.3.1.86), encoded by NZ_CP004387_1_1498145_1499656 or NZ_CP004387_1_1878722_1879459 or NZ_CP004387_1_2578796_2577306 or NZ_CP004387_1_4140380_4138749. KEGG R04534; MetaNetX MNXR94941.
- (R)-3-Hydroxydecanoyl-[acyl-carrier protein] <=> H2O + (2E)-Decenoyl-[acp] in the cytosol. (3R)-3-Hydroxybutanoyl-[acyl-carrier-protein] hydro-lyase (EC 2.3.1.86), encoded by NZ_CP004387_1_1498145_1499656 or NZ_CP004387_1_2578796_2577306 or NZ_CP004387_1_2736362_2735931 or NZ_CP004387_1_2795094_2795603 or NZ_CP004387_1_4140380_4138749. KEGG R04535; MetaNetX MNXR94876.
- H+ + NADH + (2E)-Decenoyl-[acp] => NAD + Decanoyl-ACP in the cytosol. Decanoyl-[acyl-carrier protein]:malonyl-CoA C-acyltransferase(decarboxylating, oxoacyl- and enoyl-reducing) (EC 2.3.1.86), encoded by NZ_CP004387_1_1498145_1499656 or NZ_CP004387_1_2188191_2188967 or NZ_CP004387_1_2578796_2577306 or NZ_CP004387_1_4140380_4138749. KEGG R04961; MetaNetX MNXR109252.
- H+ + Decanoyl-ACP + Malonyl-acyl-carrierprotein- => CO2 + 3-oxododecanoyl-acp + ACP in the cytosol. Decanoyl-[acyl-carrier protein]:malonyl-[acyl-carrier-protein] C-acyltransferase (decarboxylating) (EC 2.3.1.86), encoded by NZ_CP004387_1_1498145_1499656 or NZ_CP004387_1_1880070_1881305 or NZ_CP004387_1_2578796_2577306 or NZ_CP004387_1_2795694_2796902 or NZ_CP004387_1_4140380_4138749. KEGG R04963; MetaNetX MNXR109254.
- NADP + D-3-Hydroxydodecanoyl-[acp] <=> H+ + NADPH + 3-oxododecanoyl-acp in the cytosol. (3R)-3-Hydroxydodecanoyl-[acyl-carrier-protein]:NADP+ oxidoreductase (EC 2.3.1.86), encoded by NZ_CP004387_1_1498145_1499656 or NZ_CP004387_1_1878722_1879459 or NZ_CP004387_1_2578796_2577306 or NZ_CP004387_1_4140380_4138749. KEGG R04964; MetaNetX MNXR94942.
- HMA <=> H2O + (2E)-Tetradecenoyl-[acp] in the cytosol. (3R)-3-Hydroxypalmitoyl-[acyl-carrier-protein] hydro-lyase (EC 2.3.1.86), encoded by NZ_CP004387_1_1498145_1499656 or NZ_CP004387_1_2578796_2577306 or NZ_CP004387_1_2736362_2735931 or NZ_CP004387_1_2795094_2795603 or NZ_CP004387_1_4140380_4138749. KEGG R04568; MetaNetX MNXR94879.
- H+ + NADH + (2E)-Tetradecenoyl-[acp] => NAD + Myristoyl-ACP in the cytosol. Tetradecanoyl-[acyl-carrier protein]:malonyl-CoA C-acyltransferase(decarboxylating, oxoacyl- and enoyl-reducing) (EC 2.3.1.86), encoded by NZ_CP004387_1_1498145_1499656 or NZ_CP004387_1_2188191_2188967 or NZ_CP004387_1_2578796_2577306 or NZ_CP004387_1_4140380_4138749. KEGG R04966; MetaNetX MNXR109255.
- H+ + Myristoyl-ACP + Malonyl-acyl-carrierprotein- => CO2 + 3-oxohexadecanoyl-acp + ACP in the cytosol. Tetradecanoyl-[acyl-carrier protein]:malonyl-[acyl-carrier-protein] C-acyltransferase (decarboxylating) (EC 2.3.1.86), encoded by NZ_CP004387_1_1498145_1499656 or NZ_CP004387_1_1880070_1881305 or NZ_CP004387_1_2578796_2577306 or NZ_CP004387_1_2795694_2796902 or NZ_CP004387_1_4140380_4138749. KEGG R04968; MetaNetX MNXR109257.
- NADP + R-3-hydroxypalmitoyl-acyl-carrierprotein- <=> H+ + NADPH + 3-oxohexadecanoyl-acp in the cytosol. (3R)-3-Hydroxypalmitoyl-[acyl-carrier-protein]:NADP+ oxidoreductase (EC 2.3.1.86), encoded by NZ_CP004387_1_1498145_1499656 or NZ_CP004387_1_1878722_1879459 or NZ_CP004387_1_2578796_2577306 or NZ_CP004387_1_4140380_4138749. KEGG R04543; MetaNetX MNXR94946.
- H+ + NADH + trans-2,3-Dehydroacyl-[acyl-carrier protein] => NAD + Acyl-[acyl-carrier protein] in the cytosol. acyl-[acyl-carrier-protein]:NAD+ oxidoreductase (EC 1.3.1.9), encoded by NZ_CP004387_1_2188191_2188967. KEGG R01403; MetaNetX MNXR106970.
- R-3-hydroxypalmitoyl-acyl-carrierprotein- <=> H2O + 2-Hexadecenoyl-[acyl-carrier protein] in the cytosol. (3R)-3-Hydroxypalmitoyl-[acyl-carrier protein] hydro-lyase (EC 4.2.1.59, 4.2.1.58, 4.2.1.60, 4.2.1.61), encoded by NZ_CP004387_1_2736362_2735931 or NZ_CP004387_1_2795094_2795603.
- H+ + NADH + (2E)-Octadecenoyl-[acp] => NAD + Stearoyl-[acyl-carrier protein] in the cytosol. rxn07579 (EC 1.3.1.9), encoded by NZ_CP004387_1_2188191_2188967. KEGG R07765; MetaNetX MNXR111353.
- H+ + Malonyl-acyl-carrierprotein- + cis-dec-3-enoyl-[acyl-carrier protein] => CO2 + ACP + 3-oxo-cis-dodec-5-enoyl-[acyl-carrier protein] in the cytosol. 3-oxoacyl-[acyl-carrier-protein] synthase (n-C12:1) (EC 2.3.1.179, 2.3.1.41), encoded by NZ_CP004387_1_1880070_1881305 or NZ_CP004387_1_2795694_2796902.
- H+ + NADPH + 3-oxo-cis-dodec-5-enoyl-[acyl-carrier protein] <=> NADP + (R)-3-hydroxy-cis-dodec-5-enoyl-[acyl-carrier protein] in the cytosol. 3-oxoacyl-[acyl-carrier-protein] reductase (n-C12:1) (EC 1.1.1.100), encoded by NZ_CP004387_1_1878722_1879459.
- (R)-3-hydroxy-cis-dodec-5-enoyl-[acyl-carrier protein] => H2O + trans-3-cis-5-dodecenoyl-[acyl-carrier protein] in the cytosol. 3-hydroxyacyl-[acyl-carrier-protein] dehydratase (n-C12:1) (EC 4.2.1.59, 4.2.1.58, 4.2.1.60, 4.2.1.61), encoded by NZ_CP004387_1_2736362_2735931 or NZ_CP004387_1_2795094_2795603.
- H+ + NADH + trans-3-cis-5-dodecenoyl-[acyl-carrier protein] <=> NAD + cis-dodec-5-enoyl-[acyl-carrier protein] in the cytosol. enoyl-[acyl-carrier-protein] reductase (NADH) (n-C12:1) (EC 1.3.1.9), encoded by NZ_CP004387_1_2188191_2188967.
- H+ + Malonyl-acyl-carrierprotein- + cis-dodec-5-enoyl-[acyl-carrier protein] => CO2 + ACP + 3-oxo-cis-myristol-7-eoyl-[acyl-carrier protein] in the cytosol. 3-oxoacyl-[acyl-carrier-protein] synthase (n-C14:1) (EC 2.3.1.179, 2.3.1.41), encoded by NZ_CP004387_1_1880070_1881305 or NZ_CP004387_1_2795694_2796902.
- H+ + NADPH + 3-oxo-cis-myristol-7-eoyl-[acyl-carrier protein] <=> NADP + (R)-3-hydroxy-cis-myristol-7-eoyl-[acyl-carrier protein] in the cytosol. 3-oxoacyl-[acyl-carrier-protein] reductase (n-C14:1) (EC 1.1.1.100), encoded by NZ_CP004387_1_1878722_1879459.
- (R)-3-hydroxy-cis-myristol-7-eoyl-[acyl-carrier protein] => H2O + trans-3-cis-7-myristoleoyl-[acyl-carrier protein] in the cytosol. 3-hydroxyacyl-[acyl-carrier-protein] dehydratase (n-C14:1) (EC 4.2.1.59, 4.2.1.58, 4.2.1.60, 4.2.1.61), encoded by NZ_CP004387_1_2736362_2735931 or NZ_CP004387_1_2795094_2795603.
- H+ + NADH + trans-3-cis-7-myristoleoyl-[acyl-carrier protein] <=> NAD + Tetradecenoyl-ACP in the cytosol. enoyl-[acyl-carrier-protein] reductase (NADH) (n-C14:1) (EC 1.3.1.9), encoded by NZ_CP004387_1_2188191_2188967.
- H+ + Malonyl-acyl-carrierprotein- + Tetradecenoyl-ACP => CO2 + ACP + 3-oxo-cis-palm-9-eoyl-[acyl-carrier protein] in the cytosol. 3-oxoacyl-[acyl-carrier-protein] synthase (n-C16:1) (EC 2.3.1.179, 2.3.1.41), encoded by NZ_CP004387_1_1880070_1881305 or NZ_CP004387_1_2795694_2796902.
- H+ + NADPH + 3-oxo-cis-palm-9-eoyl-[acyl-carrier protein] <=> NADP + (R)-3-hydroxy-cis-palm-9-eoyl-[acyl-carrier protein] in the cytosol. 3-oxoacyl-[acyl-carrier-protein] reductase (n-C16:1) (EC 1.1.1.100), encoded by NZ_CP004387_1_1878722_1879459.
- (R)-3-hydroxy-cis-palm-9-eoyl-[acyl-carrier protein] => H2O + trans-3-cis-9-palmitoleoyl-[acyl-carrier protein] in the cytosol. 3-hydroxyacyl-[acyl-carrier-protein] dehydratase (n-C16:1) (EC 4.2.1.59, 4.2.1.58, 4.2.1.60, 4.2.1.61), encoded by NZ_CP004387_1_2736362_2735931 or NZ_CP004387_1_2795094_2795603.
- H+ + NADH + trans-3-cis-9-palmitoleoyl-[acyl-carrier protein] <=> NAD + Hexadecenoyl-ACP in the cytosol. enoyl-[acyl-carrier-protein] reductase (NADH) (n-C16:1) (EC 1.3.1.9), encoded by NZ_CP004387_1_2188191_2188967.
- H+ + Malonyl-acyl-carrierprotein- + Hexadecenoyl-ACP => CO2 + ACP + 3-oxo-cis-vacc-11-enoyl-[acyl-carrier protein] in the cytosol. 3-oxoacyl-[acyl-carrier-protein] synthase (n-C18:1) (EC 2.3.1.179, 2.3.1.41), encoded by NZ_CP004387_1_1880070_1881305 or NZ_CP004387_1_2795694_2796902.
- H+ + NADPH + 3-oxo-cis-vacc-11-enoyl-[acyl-carrier protein] <=> NADP + (R)-3-hydroxy-cis-vacc-11-enoyl-[acyl-carrier protein] in the cytosol. 3-oxoacyl-[acyl-carrier-protein] reductase (n-C18:1) (EC 1.1.1.100), encoded by NZ_CP004387_1_1878722_1879459.
- (R)-3-hydroxy-cis-vacc-11-enoyl-[acyl-carrier protein] => H2O + trans-3-cis-11-vacceoyl-[acyl-carrier protein] in the cytosol. 3-hydroxyacyl-[acyl-carrier-protein] dehydratase (n-C18:1) (EC 4.2.1.59, 4.2.1.58, 4.2.1.60, 4.2.1.61), encoded by NZ_CP004387_1_2736362_2735931 or NZ_CP004387_1_2795094_2795603.
- H+ + NADH + trans-3-cis-11-vacceoyl-[acyl-carrier protein] <=> NAD + Octadecenoyl-ACP in the cytosol. enoyl-[acyl-carrier-protein] reductase (NADH) (n-C18:1) (EC 1.3.1.9), encoded by NZ_CP004387_1_2188191_2188967.
- H+ + Acetyl-CoA + Malonyl-acyl-carrierprotein- => CO2 + CoA + Acetoacetyl-ACP in the cytosol. beta-ketoacyl-ACP synthase (2) (EC 2.3.1.180), no gene assigned. KEGG R10707; MetaNetX MNXR100913.
- 12 H+ + 8 NADPH + 4 Malonyl-acyl-carrierprotein- + Iso-C6:0 ACP => 4 H2O + 4 CO2 + 8 NADP + 4 ACP + Iso-C14:0 ACP in the cytosol. b-ketoacyl synthetase (Iso-C14:0) (EC 2.3.1.179, 2.3.1.41), encoded by NZ_CP004387_1_1880070_1881305 or NZ_CP004387_1_2795694_2796902.
- 12 H+ + 8 NADPH + 4 Malonyl-acyl-carrierprotein- + Iso-C7:0 ACP => 4 H2O + 4 CO2 + 8 NADP + 4 ACP + iso-C15:0 ACP in the cytosol. b-ketoacyl synthetase (Iso-C15:0) (EC 2.3.1.179, 2.3.1.41), encoded by NZ_CP004387_1_1880070_1881305 or NZ_CP004387_1_2795694_2796902.
- 15 H+ + 10 NADPH + 5 Malonyl-acyl-carrierprotein- + Fatty Acid (n-C5:0 ACP) => 5 H2O + 5 CO2 + 10 NADP + 5 ACP + pentadecanoyl-ACP (n-C15:0ACP) in the cytosol. b-ketoacyl synthetase (C15:0) (EC 2.3.1.179, 2.3.1.41), encoded by NZ_CP004387_1_1880070_1881305 or NZ_CP004387_1_2795694_2796902.
- 15 H+ + 10 NADPH + 5 Malonyl-acyl-carrierprotein- + Iso-C6:0 ACP => 5 H2O + 5 CO2 + 10 NADP + 5 ACP + Iso-C16:0 ACP in the cytosol. b-ketoacyl synthetase (Iso-C16:0) (EC 2.3.1.179, 2.3.1.41), encoded by NZ_CP004387_1_1880070_1881305 or NZ_CP004387_1_2795694_2796902.
- 18 H+ + 12 NADPH + 6 Malonyl-acyl-carrierprotein- + Fatty Acid (n-C5:0 ACP) => 6 H2O + 6 CO2 + 12 NADP + 6 ACP + heptadecanoyl-ACP (n-C17:0ACP) in the cytosol. b-ketoacyl synthetase (C17:0) (EC 2.3.1.179, 2.3.1.41), encoded by NZ_CP004387_1_1880070_1881305 or NZ_CP004387_1_2795694_2796902.
- H+ + Malonyl-acyl-carrierprotein- => CO2 + Acetyl-ACP in the cytosol. MALONYL-ACPDECARBOX-RXN (EC 2.3.1.179, 2.3.1.41), encoded by NZ_CP004387_1_1880070_1881305 or NZ_CP004387_1_2795694_2796902.

Subsystem: streptorubin B biosynthesis